Purine metabolism in an organism or community that the file does not name
Subsystem of pseudomonas_carveme (bnsb-lab-iith/NAViFluX), a genome-scale metabolic model of an organism or community that the file does not name. It holds 6 reactions and 5 genes.
The model file names no subsystems; reactions are grouped by the subsystem or pathway that their identifiers have in BiGG, VMH, KEGG or MetaCyc, so a group may be only a fragment of its pathway.

- DGDP + H+ + Phosphoenolpyruvate -> DGTP + Pyruvate in the cytosol. DGTP:pyruvate 2-O-phosphotransferase, cytosol (EC 2.7.1.40), encoded by NP_250189.1 or NP_253019.1.
- ATP + GTP + 6 H+ -> AMP + PppGpp in the cytosol. GDPDPKE, encoded by NP_249122.1.
- H2O + PppGpp -> GTP + 7 H+ + Diphosphate in the cytosol. PPGPPDPE, encoded by NP_249122.1.
- Guanosine + H2O -> Guanine + D-Ribose in the cytosol. Ribosylpyrimidine nucleosidase (EC 3.2.2.1, 3.2.2.8), encoded by NP_248833.2.
- ATP + IDP <-> ADP + ITP in the cytosol. Nucleoside diphosphate kinase  ATPIDP (EC 2.7.4.6), encoded by NP_252496.1.
- DADP + H+ + Phosphoenolpyruvate -> DATP + Pyruvate in the cytosol. DATP:pyruvate O2-phosphotransferase Purine metabolism EC:2.7.1.40, no gene assigned.